l_rhamnosus_GG (BioSystemsUM/lab_models): Reactions with no subsystem
Organism: an organism or community that the file does not name
98 reactions and 111 genes.

1. dTDP-glucose <=> dTDP-galactose
   DTDPglucose <=> dTDP-galactose  (cytoplasm)
   Genes: LG00441 [LGG_00441]
   KEGG R02984

2. L-Iditol + NAD+ <=> L-Sorbose + NADH + H+
   L-Iditol + Nicotinamide adenine dinucleotide <=> H+ + Nicotinamide adenine dinucleotide - reduced + L Sorbose  (cytoplasm)
   Genes: LG02744 [LGG_02744] or LG01653 [LGG_01653]
   KEGG R07145

3. D-Sorbitol + NAD+ <=> L-Sorbose + NADH + H+
   Nicotinamide adenine dinucleotide + D-Sorbitol <=> H+ + Nicotinamide adenine dinucleotide - reduced + L Sorbose  (cytoplasm)
   Genes: LG02744 [LGG_02744] or LG01653 [LGG_01653]
   KEGG R07145

4. L-Methionine (S)-S-oxide + Thioredoxin => L-Methionine + Thioredoxin disulfide + H2O
   L-Methionine (S)-S-oxide + Reduced thioredoxin => H2O + L-Methionine + Oxidized thioredoxin  (cytoplasm)
   Genes: LG01219 [LGG_01219] or LG01135 [LGG_01135] or LG01403 [LGG_01403]
   KEGG R07606

5. Methionyl tRNA synthetase
   ATP + L-Methionine + TRNA(Met) => AMP + H+ + L-Methionyl-tRNA (Met) + Diphosphate  (cytoplasm)
   Genes: LG02584 [LGG_02584]

6. e-Protein reaction
   0.524332 L-Alanyl-tRNA(Ala) + 0.448945 L-Arginyl-tRNA(Arg) + 0.394735 L-Asparaginyl-tRNA(Asn) + 0.409601 L-Aspartyl-tRNA(Asp) + 0.0413085 L-Cysteinyl-tRNA(Cys) + 0.473412 L-Glutaminyl-tRNA(Gln) + 0.306779 L-Glutamyl-tRNA(Glu) + 0.668678 Glycyl-tRNA(Gly) + 0.231701 L-Histidyl-tRNA(His) + 0.629604 L-Isoleucyl-tRNA(Ile) + 1.00581 L-Leucyl-tRNA(Leu) + 0.404625 L-Lysine-tRNA (Lys) + 0.260568 L-Methionyl-tRNA (Met) + 0.41562 L-Phenylalanyl-tRNA(Phe) + 0.409906 L-Prolyl-tRNA(Pro) + 0.547228 L-Seryl-tRNA(Ser) + 0.638577 L-Threonyl-tRNA(Thr) + 0.109641 L-Tryptophanyl-tRNA(Trp) + 0.318522 L-Tyrosyl-tRNA(Tyr) + 0.69812 L-Valyl-tRNA(Val) => e-Protein + 8.93772 H2O + 0.524332 TRNA(Ala) + 0.448945 TRNA(Arg) + 0.394735 TRNA Asn C10H17O10PR2 + 0.409601 TRNA(Asp) + 0.0413085 TRNA(Cys) + 0.473412 TRNA(Gln) + 0.306779 TRNA (Glu) + 0.668678 TRNA(Gly) + 0.231701 TRNA(His) + 0.629604 TRNA(Ile) + 1.00581 TRNA(Leu) + 0.404625 TRNA(Lys) + 0.260568 TRNA(Met) + 0.41562 TRNA(Phe) + 0.409906 TRNA(Pro) + 0.547228 TRNA(Ser) + 0.638577 TRNA(Thr) + 0.109641 TRNA(Trp) + 0.318522 TRNA(Tyr) + 0.69812 TRNA(Val)  (cytoplasm)

7. e-Biomass reaction L rhamnosus
   0.059 e-Lipoteichoic acid + 0.087 e-Peptidoglycan + 0.081 e-Exopolysaccharide + 27.4 ATP + 0.026 e-Cofactor + 0.063 e-DNA + 0.079 e-Lipid + 0.308 e-Protein + 0.297 e-RNA + 27.4 H2O => 27.4 ADP + e-Biomass + 27.4 Phosphate  (cytoplasm)

8. Alanyl-tRNA synthetase
   L-Alanine + ATP + TRNA(Ala) => L-Alanyl-tRNA(Ala) + AMP + H+ + Diphosphate  (cytoplasm)
   Genes: LG00767 [LGG_00767]

9. Cysteinyl-tRNA synthetase
   ATP + L-Cysteine + TRNA(Cys) => AMP + L-Cysteinyl-tRNA(Cys) + H+ + Diphosphate  (cytoplasm)
   Genes: LG01938 [LGG_01938]

10. Glycyl-tRNA synthetase
   ATP + Glycine + TRNA(Gly) => AMP + Glycyl-tRNA(Gly) + H+ + Diphosphate  (cytoplasm)
   Genes: LG01556 [LGG_01556] or LG00451 [LGG_00451] or LG01513 [LGG_01513]

11. Histidyl tRNA synthetase
   ATP + L-Histidine + TRNA(His) => AMP + H+ + L-Histidyl-tRNA(His) + Diphosphate  (cytoplasm)
   Genes: LG01708 [LGG_01708]

12. Isoleucyl tRNA synthetase
   ATP + L-Isoleucine + TRNA(Ile) => AMP + H+ + L-Isoleucyl-tRNA(Ile) + Diphosphate  (cytoplasm)
   Genes: LG02768 [LGG_02768] or LG01291 [LGG_01291]

13. Lysyl tRNA synthetase
   ATP + L-Lysine + TRNA(Lys) => AMP + H+ + L-Lysine-tRNA (Lys) + Diphosphate  (cytoplasm)
   Genes: LG01648 [LGG_01648]

14. Lysylphosphatidyl glycerol synthetase L rhamnosus
   L-Lysine-tRNA (Lys) + Phosphatidylglycerol L rhamnosus => 1 lysyl phosphatidyl glycerol L rhamnosus + TRNA(Lys)  (cytoplasm)
   Genes: LG02270 [LGG_02270] or LG00827 [LGG_00827] or LG01720 [LGG_01720]

15. 0.814 phosphatidylglycerol + 0.048 cardiolipin + 0.323 lysophosphatidylglycerol => 1 LIP
   0.0490004 Cardiolipin L rhamnosus + 0.330752 1 lysyl phosphatidyl glycerol L rhamnosus + 0.833006 Phosphatidylglycerol L rhamnosus => e-Lipid  (cytoplasm)

16. Phenylalanyl tRNA synthetase
   ATP + L-Phenylalanine + TRNA(Phe) => AMP + H+ + L-Phenylalanyl-tRNA(Phe) + Diphosphate  (cytoplasm)
   Genes: LG02090 [LGG_02090] or LG01717 [LGG_01717]

17. Prolyl-tRNA synthetase
   ATP + L-Proline + TRNA(Pro) => AMP + H+ + Diphosphate + L-Prolyl-tRNA(Pro)  (cytoplasm)
   Genes: LG02158 [LGG_02158]

18. Seryl-tRNA synthetase
   ATP + L-Serine + TRNA(Ser) => AMP + H+ + Diphosphate + L-Seryl-tRNA(Ser)  (cytoplasm)
   Genes: LG01893 [LGG_01893]

19. 3R 3 Hydroxybutanoyl acyl carrier protein NADP oxidoreductase
   3R 3 Hydroxybutanoyl acyl carrier protein + Nicotinamide adenine dinucleotide phosphate <=> Acetoacetyl acyl carrier protein + H+ + Nicotinamide adenine dinucleotide phosphate - reduced  (cytoplasm)
   Genes: LG02116 [LGG_02116]

20. Beta ketoacyl ACP synthase III
   Acetyl-CoA + H+ + Malonyl-acyl-carrier protein <=> Acetoacetyl acyl carrier protein + CO2 + Coenzyme A  (cytoplasm)
   Genes: LG01908 [LGG_01908]

21. 2',3'-Cyclic-Nucleotide 3'-Phosphodiesterase, EC 3.1.4.16
   2,3-Cyclic UMP + H2O => 3 UMP + H+  (cytoplasm)
   Genes: LG02376 [LGG_02376] or LG01370 [LGG_01370]

22. UDP-L-arabinose <=> UDP-L-arabinofuranose
   UDP-L-arabinose <=> UDP-L-arabinofuranose  (cytoplasm)
   Genes: LG00639 [LGG_00639]
   KEGG R09009

23. 3R 3 Hydroxydodecanoyl acyl carrier protein NADP oxidoreductase
   3 Hydroxydodecanoyl acyl carrier protein + Nicotinamide adenine dinucleotide phosphate <=> 3 Oxododecanoyl acyl carrier protein + H+ + Nicotinamide adenine dinucleotide phosphate - reduced  (cytoplasm)
   Genes: LG02116 [LGG_02116]

24. 3R 3 Hydroxybutanoyl acyl carrier protein hydro lyase
   3 Hydroxyhexanoyl acp <=> Trans Hex 2 enoyl acp + H2O  (cytoplasm)
   Genes: LG02122 [LGG_02122] or LG02113 [LGG_02113]

25. Hexanoyl acyl carrier protein malonyl CoA C acyltransferase
   Hexanoyl acyl carrier protein + Nicotinamide adenine dinucleotide <=> Trans Hex 2 enoyl acp + H+ + Nicotinamide adenine dinucleotide - reduced  (cytoplasm)
   Genes: LG02118 [LGG_02118]

26. 4-Amino-5-hydroxymethyl-2-methylpyrimidine diphosphate + 2-[(2R,5Z)-2-Carboxy-4-methylthiazol-5(2H)-ylidene]ethyl phosphate => Diphosphate + Thiamin monophosphate + CO2
   2-Methyl-4-amino-5-hydroxymethylpyrimidine diphosphate + 2-[(2R,5Z)-2-Carboxy-4-methylthiazol-5(2H)-ylidene]ethyl phosphate => CO2 + Diphosphate + Thiamin monophosphate  (cytoplasm)
   Genes: LG00369 [LGG_00369]
   KEGG R11312

27. e-EPS reaction
   1.11875 dTDP-L-rhamnose + 0.252621 UDP-N-acetyl-D-glucosamine + 1.03935 UDPglucose + 2.13645 UDPgalactose => e-Exopolysaccharide + 1.11875 DTDP + 2.90875 UDP + 0.519677 UMP  (cytoplasm)
   Genes: LG02036 [LGG_02036] and LG02037 [LGG_02037] and LG02038 [LGG_02038] and LG02039 [LGG_02039] and LG02040 [LGG_02040] and LG02043 [LGG_02043] and LG02044 [LGG_02044] and LG02045 [LGG_02045] and LG02046 [LGG_02046] and LG02047 [LGG_02047] and LG02048 [LGG_02048] and LG02049 [LGG_02049] and LG02050 [LGG_02050] and LG02051 [LGG_02051] and LG02052 [LGG_02052] and LG02053 [LGG_02053]

28. Tetradecanoyl acyl carrier protein malonyl CoA C acyltransferase
   Nicotinamide adenine dinucleotide + Tetradecanoyl acyl carrier protein <=> Trans Tetradec 2 enoyl acyl carrier protein + H+ + Nicotinamide adenine dinucleotide - reduced  (cytoplasm)
   Genes: LG02118 [LGG_02118]

29. 3R 3 Hydroxypalmitoyl acyl carrier protein hydro lyase
   3R 3 Hydroxytetradecanoyl acyl carrier protein <=> Trans Tetradec 2 enoyl acyl carrier protein + H2O  (cytoplasm)
   Genes: LG02122 [LGG_02122] or LG02113 [LGG_02113]

30. Dodecanoyl acyl carrier protein malonyl CoA C acyltransferase
   Dodecanoyl acyl carrier protein + Nicotinamide adenine dinucleotide <=> Trans Dodec 2 enoyl acyl carrier protein + H+ + Nicotinamide adenine dinucleotide - reduced  (cytoplasm)
   Genes: LG02118 [LGG_02118]

31. 3R 3 Hydroxybutanoyl acyl carrier protein hydro lyase
   3 Hydroxydodecanoyl acyl carrier protein <=> Trans Dodec 2 enoyl acyl carrier protein + H2O  (cytoplasm)
   Genes: LG02122 [LGG_02122] or LG02113 [LGG_02113]

32. CTP + Formate => dCTP + CO2 + H2O
   CTP + Formate + H+ => CO2 + DCTP + H2O  (cytoplasm)
   Genes: LG00138 [LGG_00138]
   KEGG R11636

33. e-DNA reaction
   0.859496 DATP + 0.757081 DCTP + 0.75439 DGTP + 0.86628 DTTP => e-DNA + 3.23725 Diphosphate  (cytoplasm)

34. Hexadecanoyl acyl carrier protein malonyl CoA C acyltransferase
   Hexadecanoyl acyl carrier protein + Nicotinamide adenine dinucleotide <=> Trans Hexadec 2 enoyl acyl carrier protein + H+ + Nicotinamide adenine dinucleotide - reduced  (cytoplasm)
   Genes: LG02118 [LGG_02118]

35. trans-Hexadec-2-enoyl-[acp] => Hexadecenoyl-[acyl-carrier-protein]
   Trans Hexadec 2 enoyl acyl carrier protein => Hexadecenoyl-[acyl-carrier protein]  (cytoplasm)

36. 3R 3 Hydroxypalmitoyl acyl carrier protein hydro lyase
   3R 3 Hydroxypalmitoyl acyl carrier protein <=> Trans Hexadec 2 enoyl acyl carrier protein + H2O  (cytoplasm)
   Genes: LG02122 [LGG_02122] or LG02113 [LGG_02113]

37. Decanoyl acyl carrier protein malonyl CoA C acyltransferase
   Decanoyl acyl carrier protein + Nicotinamide adenine dinucleotide <=> Trans Dec 2 enoyl acyl carrier protein + H+ + Nicotinamide adenine dinucleotide - reduced  (cytoplasm)
   Genes: LG02118 [LGG_02118]

38. 3R 3 Hydroxybutanoyl acyl carrier protein hydro lyase
   3R 3 Hydroxydecanoyl acyl carrier protein <=> Trans Dec 2 enoyl acyl carrier protein + H2O  (cytoplasm)
   Genes: LG02122 [LGG_02122] or LG02113 [LGG_02113]

39. (R)-2-Hydroxyglutarate + NAD+ <=> 2-Oxoglutarate + NADH + H+
   Nicotinamide adenine dinucleotide + (R)-2-Hydroxyglutarate <=> 2-Oxoglutarate + H+ + Nicotinamide adenine dinucleotide - reduced  (cytoplasm)
   Genes: LG02727 [LGG_02727]
   KEGG R11337

40. Acyl-[acyl-carrier protein] + 1-Acyl-sn-glycerol 3-phosphate => Acyl-carrier protein + Phosphatidate
   Acyl-[acyl-carrier protein] + 1 Acyl sn glycerol 3 phosphate L rhamnosus => Acyl carrier Protein + H+ + Phosphatidate L rhamnosus  (cytoplasm)
   Genes: LG01631 [LGG_01631]
   KEGG R09381

41. Acyl-[acyl-carrier protein] + Orthophosphate <=> Acyl phosphate + Acyl-carrier protein
   Acyl-[acyl-carrier protein] + Phosphate <=> Acyl phosphate + Acyl carrier Protein + H+  (cytoplasm)
   Genes: LG01659 [LGG_01659]
   KEGG R12240

42. Octanoyl acyl carrier protein malonyl acyl carrier protein C acyltransferase decarboxylating
   H+ + Malonyl-acyl-carrier protein + Octanoyl acyl carrier protein <=> 3 Oxodecanoyl acyl carrier protein + Acyl carrier Protein + CO2  (cytoplasm)
   Genes: LG02115 [LGG_02115]

43. 3R 3 Hydroxydecanoyl acyl carrier protein NADP oxidoreductase
   3R 3 Hydroxydecanoyl acyl carrier protein + Nicotinamide adenine dinucleotide phosphate <=> 3 Oxodecanoyl acyl carrier protein + H+ + Nicotinamide adenine dinucleotide phosphate - reduced  (cytoplasm)
   Genes: LG02116 [LGG_02116]

44. Malonyl CoA acyl carrier protein S malonyltransferase
   Acyl carrier Protein + Malonyl CoA => Coenzyme A + Malonyl-acyl-carrier protein  (cytoplasm)
   Genes: LG01125 [LGG_01125]

45. Hexadecanoyl acyl carrier protein malonyl acyl carrier protein C acyltransferase
   H+ + Hexadecanoyl acyl carrier protein + Malonyl-acyl-carrier protein => 3 Oxooctadecanoyl acp + Acyl carrier Protein + CO2  (cytoplasm)
   Genes: LG02115 [LGG_02115] or LG01160 [LGG_01160]

46. 3R 3 Hydroxyoctadecanoyl acyl carrier protein NADP oxidoreductase
   3 Oxooctadecanoyl acp + H+ + Nicotinamide adenine dinucleotide phosphate - reduced => 3R 3 Hydroxyoctadecanoyl acyl carrier protein + Nicotinamide adenine dinucleotide phosphate  (cytoplasm)
   Genes: LG01712 [LGG_01712] or LG02116 [LGG_02116]

47. 3R 3 Hydroxyoctadecanoyl acyl carrier protein hydro lyase
   3R 3 Hydroxyoctadecanoyl acyl carrier protein <=> Trans Octadec 2 enoyl acyl carrier protein + H2O  (cytoplasm)
   Genes: LG00968 [LGG_00968] or LG02113 [LGG_02113] or LG02122 [LGG_02122] or LG01066 [LGG_01066]

48. Octadecanoyl acyl carrier protein malonyl CoA C acyltransferase
   Trans Octadec 2 enoyl acyl carrier protein + H+ + Nicotinamide adenine dinucleotide - reduced <=> Nicotinamide adenine dinucleotide + Cis Octadec 2 enoyl acyl carrier protein  (cytoplasm)
   Genes: LG02118 [LGG_02118]

49. trans-Octadec-2-enoyl-[acp] => Cis-Octadec-2-enoyl-[acyl-carrier-protein]
   Trans Octadec 2 enoyl acyl carrier protein => Oleoyl-[acyl-carrier protein]  (cytoplasm)

50. Decanoyl acyl carrier protein malonyl acyl carrier protein C acyltransferase
   Decanoyl acyl carrier protein + H+ + Malonyl-acyl-carrier protein => 3 Oxododecanoyl acyl carrier protein + Acyl carrier Protein + CO2  (cytoplasm)
   Genes: LG02115 [LGG_02115]

51. Hexanoyl acyl carrier protein malonyl acyl carrier protein C acyltransferase
   H+ + Hexanoyl acyl carrier protein + Malonyl-acyl-carrier protein => 3 Oxooctanoyl acyl carrier protein + Acyl carrier Protein + CO2  (cytoplasm)
   Genes: LG02115 [LGG_02115]

52. 3R 3 Hydroxyoctanoyl acyl carrier protein NADP oxidoreductase
   3 Hydroxyoctanoyl acyl carrier protein + Nicotinamide adenine dinucleotide phosphate <=> 3 Oxooctanoyl acyl carrier protein + H+ + Nicotinamide adenine dinucleotide phosphate - reduced  (cytoplasm)
   Genes: LG02116 [LGG_02116]

53. Tetradecanoyl acyl carrier protein malonyl acyl carrier protein C acyltransferase
   H+ + Malonyl-acyl-carrier protein + Tetradecanoyl acyl carrier protein => 3 Oxohexadecanoyl acp + Acyl carrier Protein + CO2  (cytoplasm)
   Genes: LG02115 [LGG_02115]

54. 3R 3 Hydroxypalmitoyl acyl carrier protein NADP oxidoreductase
   3R 3 Hydroxypalmitoyl acyl carrier protein + Nicotinamide adenine dinucleotide phosphate <=> 3 Oxohexadecanoyl acp + H+ + Nicotinamide adenine dinucleotide phosphate - reduced  (cytoplasm)
   Genes: LG02116 [LGG_02116]

55. Dodecanoyl acyl carrier protein malonyl acyl carrier protein C acyltransferase
   Dodecanoyl acyl carrier protein + H+ + Malonyl-acyl-carrier protein => 3 Oxotetradecanoyl acyl carrier protein + Acyl carrier Protein + CO2  (cytoplasm)
   Genes: LG02115 [LGG_02115]

56. 3R 3 Hydroxytetradecanoyl acyl carrier protein NADP oxidoreductase
   3R 3 Hydroxytetradecanoyl acyl carrier protein + Nicotinamide adenine dinucleotide phosphate <=> 3 Oxotetradecanoyl acyl carrier protein + H+ + Nicotinamide adenine dinucleotide phosphate - reduced  (cytoplasm)
   Genes: LG02116 [LGG_02116]

57. Butyryl acyl carrier protein malonyl acyl carrier proteinC acyltransferase decarboxylating
   Butyryl acyl carrier protein + H+ + Malonyl-acyl-carrier protein => 3 Oxohexanoyl acyl carrier protein + Acyl carrier Protein + CO2  (cytoplasm)
   Genes: LG02115 [LGG_02115]

58. 3R 3 Hydroxyhexanoyl acyl carrier protein NADP oxidoreductase
   3 Hydroxyhexanoyl acp + Nicotinamide adenine dinucleotide phosphate <=> 3 Oxohexanoyl acyl carrier protein + H+ + Nicotinamide adenine dinucleotide phosphate - reduced  (cytoplasm)
   Genes: LG02116 [LGG_02116]

59. Phosphatidate cytidylyltransferase L rhamnosus
   CTP + H+ + Phosphatidate L rhamnosus => CDPdiacylglycerol L rhamnosus + Diphosphate  (cytoplasm)
   Genes: LG02598 [LGG_02598]

60. Phosphatidylglycerol synthase L rhamnosus
   CDPdiacylglycerol L rhamnosus + Glycerol 3-phosphate => CMP + H+ + Phosphatidylglycerophosphate L rhamnosus  (cytoplasm)
   Genes: LG01415 [LGG_01415] or LG00887 [LGG_00887]

61. Phosphatidyl glycerol phosphate phosphatase L rhamnosus
   H2O + Phosphatidylglycerophosphate L rhamnosus => Phosphatidylglycerol L rhamnosus + Phosphate  (cytoplasm)
   Genes: LG00847 [LGG_00847]

62. Cardiolipin Synthase L rhamnosus
   2 Phosphatidylglycerol L rhamnosus => Cardiolipin L rhamnosus + Glycerol  (cytoplasm)
   Genes: LG01274 [LGG_01274] or LG01469 [LGG_01469]

63. e-Lipoteichoic acid reaction
   0.0776939 D-Glc-(1,6)-alpha-D-Gal-(1,2)-alpha-D-Glc-(1,3)-1,2-diacylglycerol + 3.57314 D-Alanine + 4.89471 Phosphatidylglycerol L rhamnosus => 4.89471 1,2-Diacyl-sn-glycerol + e-Lipoteichoic acid + 8.46786 H2O  (cytoplasm)

64. UDP glucosyltransferase monoglucosyl L rhamnosus
   1,2-Diacyl-sn-glycerol + UDPglucose => 1,2-Diacyl-3-alpha-D-glucosyl-sn-glycerol + H+ + UDP  (cytoplasm)
   Genes: LG01927 [LGG_01927]

65. UDP-alpha-D-galactose + 1,2-Diacyl-3-alpha-D-glucosyl-sn-glycerol => UDP + Galactosylglucosyldiacylglycerol
   1,2-Diacyl-3-alpha-D-glucosyl-sn-glycerol + UDPgalactose => Galactosylglucosyldiacylglycerol + H+ + UDP  (cytoplasm)
   KEGG R10865

66. Galactosylglucosyldiacylglycerol + UDP-glucose => UDP + Glycolipid
   Galactosylglucosyldiacylglycerol + UDPglucose => D-Glc-(1,6)-alpha-D-Gal-(1,2)-alpha-D-Glc-(1,3)-1,2-diacylglycerol + H+ + UDP  (cytoplasm)

67. Octanoyl acyl carrier protein malonyl CoA C acyltransferase
   Nicotinamide adenine dinucleotide + Octanoyl acyl carrier protein <=> Trans Oct 2 enoyl acp + H+ + Nicotinamide adenine dinucleotide - reduced  (cytoplasm)
   Genes: LG02118 [LGG_02118]

68. 3R 3 Hydroxybutanoyl acyl carrier protein hydro lyase
   3 Hydroxyoctanoyl acyl carrier protein <=> Trans Oct 2 enoyl acp + H2O  (cytoplasm)
   Genes: LG02122 [LGG_02122] or LG02113 [LGG_02113]

69. Glyceraldehyde 3-phosphate dehydrogenase (NAD)
   Glyceraldehyde 3-phosphate + Nicotinamide adenine dinucleotide + Phosphate <=> 3-Phospho-D-glyceroyl phosphate + H+ + Nicotinamide adenine dinucleotide - reduced  (cytoplasm)
   Genes: LG00933 [LGG_00933]

70. 3R 3 Hydroxybutanoyl acyl carrier protein hydro lyase
   3R 3 Hydroxybutanoyl acyl carrier protein <=> But 2 enoyl acyl carrier protein + H2O  (cytoplasm)
   Genes: LG02122 [LGG_02122] or LG02113 [LGG_02113]

71. Butyryl acyl carrier protein malonyl CoA C acyltransferase
   Butyryl acyl carrier protein + Nicotinamide adenine dinucleotide <=> But 2 enoyl acyl carrier protein + H+ + Nicotinamide adenine dinucleotide - reduced  (cytoplasm)
   Genes: LG02118 [LGG_02118]

72. N-Acetylmuramoyl-Ala + H2O => N-Acetylmuramate + L-Alanine
   N-Acetyl-D-muramoyl-L-alanine + H2O => N-Acetylmuramate + L-Alanine  (cytoplasm)
   Genes: LG01566 [LGG_01566]
   KEGG R04112

73. e-Peptidoglycan reaction
   1.51145 D-Alanine + 1.00763 L-Alanine + 1.00763 D-Aspartate + 1.00763 D-Glutamate + 1.00763 L-Lysine + 1.00763 UDP-N-acetyl-D-glucosamine + 1.00763 UDP-N-acetylmuramate => e-Peptidoglycan + 7.5572 H2O + 2.0153 UDP  (cytoplasm)
   Genes: LG00966 [LGG_00966] or LG00915 [LGG_00915] or LG02624 [LGG_02624] or LG01313 [LGG_01313] or LG01783 [LGG_01783] or LG01819 [LGG_01819] or LG02358 [LGG_02358] or LG00768 [LGG_00768] or LG01768 [LGG_01768] or LG00870 [LGG_00870] or LG01192 [LGG_01192] or LG00148 [LGG_00148] or LG00709 [LGG_00709] or LG00794 [LGG_00794] or LG02545 [LGG_02545] or LG01281 [LGG_01281] or LG00257 [LGG_00257] or LG00716 [LGG_00716] or LG01282 [LGG_01282]

74. ATP + Formate => dATP + CO2 + H2O
   ATP + Formate + H+ => CO2 + DATP + H2O  (cytoplasm)
   Genes: LG00138 [LGG_00138]
   KEGG R11634

75. Methyl thioadenosine deaminase
   5-Methylthioadenosine + H2O + H+ => 5-Methylthioinosine + Ammonium  (cytoplasm)
   Genes: LG00071 [LGG_00071]

76. Thiamin diphosphate + ADP <=> Thiamin triphosphate + AMP
   ADP + Thiamine diphosphate <=> AMP + Thiamin triphosphate  (cytoplasm)
   Genes: LG02466 [LGG_02466]
   KEGG R11319

77. Glucose 1-dehydrogenase (NADPH)
   Beta-D-Glucose + Nicotinamide adenine dinucleotide phosphate => D Glucono 1 5 lactone + H+ + Nicotinamide adenine dinucleotide phosphate - reduced  (cytoplasm)
   Genes: LG02189 [LGG_02189] or LG00354 [LGG_00354]

78. (4S)-4-Hydroxy-2-oxoglutarate <=> Pyruvate + Glyoxylate
   (4S)-4-Hydroxy-2-oxoglutarate <=> Glyoxylate + Pyruvate  (cytoplasm)
   Genes: LG00052 [LGG_00052]
   KEGG R10283

79. NADH peroxidase, EC 1.11.1.1
   Hydrogen peroxide + H+ + Nicotinamide adenine dinucleotide - reduced => 2 H2O + Nicotinamide adenine dinucleotide  (cytoplasm)
   Genes: LG00491 [LGG_00491]

80. Citrate oxaloacetate-lyase ((pro-3S)-CH2COO- -->acetate) Citrate cycle (TCA cycle) EC:4.1.3.6
   Citrate <=> Acetate + Oxaloacetate  (cytoplasm)
   Genes: LG01387 [LGG_01387]

81. e-RNA reaction
   0.759142 ATP + 0.722688 CTP + 0.926741 GTP + 0.694865 UTP => e-RNA + 3.10344 Diphosphate  (cytoplasm)

82. 2 CoA + NADP+ <=> CoA-disulfide + NADPH + H+
   2 Coenzyme A + Nicotinamide adenine dinucleotide phosphate <=> CoA-disulfide + H+ + Nicotinamide adenine dinucleotide phosphate - reduced  (cytoplasm)
   Genes: LG00175 [LGG_00175]
   KEGG R07175

83. Acetyl-CoA + Maltose <=> CoA + Acetyl-maltose
   Acetyl-CoA + Maltose <=> Acetyl-maltose + Coenzyme A  (cytoplasm)
   Genes: LG00039 [LGG_00039]
   KEGG R06251

84. UTP + Formate => dUTP + CO2 + H2O
   Formate + H+ + UTP => CO2 + DUTP + H2O  (cytoplasm)
   Genes: LG00138 [LGG_00138]
   KEGG R11635

85. (R)-10-Hydroxystearate <=> (9Z)-Octadecenoic acid + H2O
   (R)-10-Hydroxystearate <=> H2O + Octadecenoate (n-C18:1)  (cytoplasm)
   Genes: LG02769 [LGG_02769]
   KEGG R02813

86. Octadecanoic acid + (9Z)-octadecenoic acid + Hexadecanoic acid + Tetradecanoic acid + (9Z)-Hexadecenoic acid => e-Fatty acid
   0.17 Lactobacillic acid + 0.163 Hexadecanoate (n-C16:0) + 0.06 Hexadecenoic acid + 0.026 Octadecanoate (n-C18:0) + 0.531 Octadecenoate (n-C18:1) + 0.041 Tetradecanoic acid => Fatty acid  (cytoplasm)

87. ATP + Fatty acid => Acyl phosphate + ADP
   Fatty acid + ATP => Acyl phosphate + ADP  (cytoplasm)

88. Cyclopropane fatty acid synthase n180
   S-Adenosyl-L-methionine + Octadecenoate (n-C18:1) => Lactobacillic acid + S-Adenosyl-L-homocysteine  (cytoplasm)
   Genes: LG02109 [LGG_02109]

89. S-Adenosyl-L-homocysteine + H2O => S-Inosyl-L-homocysteine + Ammonia
   S-Adenosyl-L-homocysteine + H2O + H+ => S-Inosyl-L-homocysteine + Ammonium  (cytoplasm)
   Genes: LG00071 [LGG_00071]
   KEGG R00193

90. Galactosylglycerol galactohydrolase Galactose metabolism EC:3.2.1.22 EC:3.2.1.23
   Galactosylglycerol + H2O => Beta D-Galactose + Glycerol  (cytoplasm)
   Genes: LG02079 [LGG_02079] or LG00058 [LGG_00058] or LG01001 [LGG_01001] or LG01280 [LGG_01280] or LG01644 [LGG_01644]

91. Aldose 1 epimerase
   Beta D-Galactose <=> Alpha D galactose  (cytoplasm)
   Genes: LG00694 [LGG_00694]

92. N2-Formyl-N1-(5-phospho-D-ribosyl)glycinamide formyltransferase
   N1-(5-Phospho-D-ribosyl)glycinamide + H2O + 5,10-Methenyltetrahydrofolate => N2-Formyl-N1-(5-phospho-D-ribosyl)glycinamide + 2 H+ + 5,6,7,8-Tetrahydrofolate  (cytoplasm)
   Genes: LG02140 [LGG_02140] or LG01806 [LGG_01806]

93. e-Cofactor reaction
   0.0422 Adenosylcobalamin + 0.16732 S-Adenosyl-L-methionine + 0.2729 Biotin + 0.0868582 Coenzyme A + 0.0848663 Flavin adenine dinucleotide oxidized + 0.1461 FMN + 0.2169 Reduced glutathione + 0.1003 Nicotinamide adenine dinucleotide + 0.0896 Nicotinamide adenine dinucleotide phosphate + 0.3041 (R)-Pantothenate + 0.2698 Pyridoxal 5-phosphate + 0.1771 Riboflavin + 0.1497 5,6,7,8-Tetrahydrofolate + 0.2512 Thiamine diphosphate + 0.0719 Undecaprenyl diphosphate => e-Cofactor  (cytoplasm)

94. NADH oxidase, EC 1.6.3.1, 1.6.3.3
   H+ + Nicotinamide adenine dinucleotide - reduced + O2 => Hydrogen peroxide + Nicotinamide adenine dinucleotide  (cytoplasm)
   Genes: LG00212 [LGG_00212] or LG00325 [LGG_00325]

95. GTP + Formate => dGTP + CO2 + H2O
   Formate + GTP + H+ => CO2 + DGTP + H2O  (cytoplasm)
   Genes: LG00138 [LGG_00138]
   KEGG R11633

96. Hydrogen-carbonate:L-glutamine amido-ligase
   2 ATP + L-Glutamine + H2O + Bicarbonate => 2 ADP + Carbamoyl phosphate + L-Glutamate + 2 H+ + Phosphate  (cytoplasm)
   Genes: (LG01457 [LGG_01457] and LG01456 [LGG_01456]) or LG01456 [LGG_01456]

97. ATP + L-Glutamate + (S)-2-Aminobutanoate => ADP + Orthophosphate + gamma-L-Glutamyl-L-2-aminobutyrate
   (S)-2-Aminobutanoate + ATP + L-Glutamate => gamma-L-Glutamyl-L-2-aminobutyrate + ADP + Phosphate  (cytoplasm)
   Genes: LG01213 [LGG_01213] or LG00377 [LGG_00377]
   KEGG R10993

98. ATP + gamma-L-Glutamyl-L-2-aminobutyrate + Glycine => ADP + Orthophosphate + Ophthalmate + H+
   gamma-L-Glutamyl-L-2-aminobutyrate + ATP + Glycine => Ophthalmate + ADP + H+ + Phosphate  (cytoplasm)
   Genes: LG01213 [LGG_01213] or LG00377 [LGG_00377]
   KEGG R10994

Genes: LG01213, LG00377, LG00968, LG02113, LG02122, LG01066, LG00441, LG02744, LG01653, LG00071, LG02118, LG01219, LG01135, LG01403, LG02768, LG01291, LG02116, LG02376, LG01370, LG00639, LG00369, LG02115, LG01160, LG01415, LG00887, LG02270, LG00827, LG01720, LG02036, LG02037, LG02038, LG02039, LG02040, LG02043, LG02044, LG02045, LG02046, LG02047, LG02048, LG02049, LG02050, LG02051, LG02052, LG02053, LG01274, LG01469, LG01648, LG00138, LG01556, LG00451, LG01513, LG02727, LG01631, LG00933, LG02584, LG01566, LG02466, LG00966, LG00915, LG02624, LG01313, LG01783, LG01819, LG02358, LG00768, LG01768, LG00870, LG01192, LG00148, LG00709, LG00794, LG02545, LG01281, LG00257, LG00716, LG01282, LG02189, LG00354, LG00847, LG00052, LG01908, LG01712, LG02109, LG02090, LG01717, LG00491, LG01893, LG01387, LG00175, LG00039, LG00694, LG01659, LG01927, LG00767, LG01708, LG02769, LG01125, LG02079, LG00058, LG01001, LG01280, LG01644, LG02598, LG01938, LG02140, LG01806, LG02158, LG00212, LG00325, LG01457, LG01456